De Novo Triacylglycerol Biosynthesis TG(14:0/22:5(7Z,10Z,13Z,16Z,19Z)/20:0) (SMP0151375, PW153044)

Organism: Bos taurus
Category: Metabolite Pathway / Metabolic
Propagated by homology from SMP0016873

Description:
A triglyceride (TG, triacylglycerol, TAG, or triacylglyceride) is an ester derived from glycerol and three fatty acids. Triglycerides are the main constituents of body fat in humans and other animals, as well as vegetable fat. They are also present in the blood to enable the bidirectional transference of adipose fat and blood glucose from the liver, and are a major component of human skin oils. (Wikipedia) De novo biosynthesis of triglycerides is also known as the phosphatidic acid pathway, and it is mainly associated with the liver and adipose tissue. All membrane-localized enzymes are coloured dark green in the image. First, dihydroxyacetone phosphate (or glycerone phosphate) from glycolysis is used by the cytosolic enzyme glycerol-3-phosphate dehydrogenase [NAD(+)] to synthesize sn-glycerol 3-phosphate. Second, the mitochondrial outer membrane enzyme glycerol-3-phosphate acyltransferase esterifies an acyl-group to the sn-1 position of sn-glycerol 3-phosphate to form 1-acyl-sn-glycerol 3-phosphate (lysophosphatidic acid or LPA). The next three steps are localized to the endoplasmic reticulum membrane. The enzyme 1-acyl-sn-glycerol-3-phosphate acyltransferase converts LPA into phosphatidic acid (1,2-diacyl-sn-glycerol 3-phosphate) by esterifying an acyl-group to the sn-2 position of the glycerol backbone. Next, magnesium-dependent phosphatidate phosphatase catalyzes the conversion of phosphatidic acid into diacylglycerol. Last, the enzyme diacylglycerol O-acyltransferase synthesizes triacylglycerol from diacylglycerol and a fatty acyl-CoA.

Reactions among these elements:
1. Dihydroxyacetone phosphate + NADH => Glycerol 3-phosphate + NAD; catalysed by Glycerol-3-phosphate dehydrogenase [NAD(+)], cytoplasmic (GPD1)
2. Tetradecanoyl-CoA  + Glycerol 3-phosphate => Coenzyme A + LysoPA(14:0/0:0); catalysed by Glycerol-3-phosphate acyltransferase (GNPAT), glycerol-3-phosphate acyltransferase
3. LysoPA(14:0/0:0) + Clupanodonoyl-CoA => Coenzyme A + PA(14:0/22:5(7Z,10Z,13Z,16Z,19Z)); catalysed by 1-Acyl-sn-glycerol-3-phosphate acyltransferase (AGPAT1)
4. PA(14:0/22:5(7Z,10Z,13Z,16Z,19Z)) + Water => DG(14:0/22:5(7Z,10Z,13Z,16Z,19Z)/0:0) + Phosphate; catalysed by Phosphatidate phosphatase
5. DG(14:0/22:5(7Z,10Z,13Z,16Z,19Z)/0:0) + Eicosanoyl-CoA => TG(14:0/22:5(7Z,10Z,13Z,16Z,19Z)/20:0) + Coenzyme A; catalysed by Diacylglycerol O-acyltransferase

Proteins:
Glycerol-3-phosphate dehydrogenase [NAD(+)], cytoplasmic (GPD1, Q5EA88)

Metabolites:
Clupanodonoyl-CoA; Coenzyme A; DG(14:0/22:5(7Z,10Z,13Z,16Z,19Z)/0:0); Dihydroxyacetone phosphate; Eicosanoyl-CoA; Glycerol 3-phosphate; Hydrogen Ion; LysoPA(14:0/0:0); NAD; NADH; PA(14:0/22:5(7Z,10Z,13Z,16Z,19Z)); Phosphate; Tetradecanoyl-CoA ; TG(14:0/22:5(7Z,10Z,13Z,16Z,19Z)/20:0); Water

References:
PMID 16305752, PMID 16276094, PMID 11860120, PMID 19393038, PMID 11827942, PMID 12077321